Curtobacterium sp. Leaf154 (dtriadis/ModelSEEDpy): Reactions with no subsystem (part 1 of 2)
Organism: Curtobacterium sp. Leaf154
230 reactions and 195 genes.

1. FACOAL160(ISO) (rxn05250_c0), EC 6.2.1.3
   ATP + CoA + fa6 → PPi + AMP + fa6coa  (cytosol)
   Genes: ASF75_RS00520 or ASF75_RS07285 or ASF75_RS16310

2. [Acyl-carrier-protein] acetyltransferase (rxn05457_c0)
   CoA + Myristoyl-ACP ⇌ Myristoyl-CoA + ACP  (cytosol)
   Genes: ASF75_RS01060

3. myristoyl-CoA hydrolase (rxn08441_c0), EC 3.1.2.2
   H2O + Myristoyl-CoA → CoA + H+ + Myristic acid  (cytosol)
   Genes: ASF75_RS11335

4. Lysophospholipase L2 (2-acylglycerophosphoethanolamine, n-C14:0) (rxn08839_c0), EC 3.1.1.5
   H2O + 2-Acyl-sn-glycero-3-phosphoethanolamine tetradecanoyl ⇌ H+ + Glycerophosphoethanolamine + Myristic acid  (cytosol)
   Genes: ASF75_RS04915 or ASF75_RS07800

5. Lysophospholipase L1 (2-acylglycerophosphoethanolamine, n-C16:1) (periplasm) (rxn08807_c0), EC 3.1.1.5
   H2O + 1-Acyl-sn-glycero-3-phosphoethanolamine hexadec-9-enoyl ⇌ H+ + Glycerophosphoethanolamine + hexadecenoate  (cytosol)
   Genes: ASF75_RS04915 or ASF75_RS07800

6. Lysophospholipase L2 (2-acylglycerophosphoethanolamine, n-C12:0) (rxn08838_c0), EC 3.1.1.5
   H2O + 2-Acyl-sn-glycero-3-phosphoethanolamine dodecanoyl ⇌ H+ + Glycerophosphoethanolamine + ddca  (cytosol)
   Genes: ASF75_RS04915 or ASF75_RS07800

7. Lysophospholipase L1 (2-acylglycerophosphoethanolamine, n-C18:1) (periplasm) (rxn08809_c0), EC 3.1.1.5
   H2O + L-2-Lysophosphatidylethanolamine ⇌ H+ + Glycerophosphoethanolamine + octadecenoate  (cytosol)
   Genes: ASF75_RS04915 or ASF75_RS07800

8. Lysophospholipase L2 (2-acylglycerophosphoethanolamine, n-C16:0) (rxn08841_c0), EC 3.1.1.5
   H2O + 2-Acyl-sn-glycero-3-phosphoethanolamine (n-C16:0) ⇌ H+ + Palmitate + Glycerophosphoethanolamine  (cytosol)
   Genes: ASF75_RS04915 or ASF75_RS07800

9. Lysophospholipase L1 (2-acylglycerophosphotidate, n-C16:0) (periplasm) (rxn08799_c0), EC 3.1.1.5
   H2O + 1-hexadecanoyl-sn-glycerol 3-phosphate ⇌ 2 H+ + Glycerol-3-phosphate + Palmitate  (cytosol)
   Genes: ASF75_RS04915 or ASF75_RS07800

10. isopentadecanoyl-CDPdiacylglycerol:sn-glycerol-3-phosphate 3-phosphatidyltransferase (rxn10262_c0), EC 2.7.8.5
   Glycerol-3-phosphate + CDP-1,2-diisopentadecanoylglycerol ⇌ CMP + Diisopentadecanoylphosphatidylglycerophosphate  (cytosol)
   Genes: ASF75_RS10710 or ASF75_RS11930

11. Lysophospholipase L2 (2-acylglycerophosphotidate, n-C12:0) (rxn08817_c0), EC 3.1.1.5
   H2O + 2-dodecanoyl-sn-glycerol 3-phosphate ⇌ 2 H+ + Glycerol-3-phosphate + ddca  (cytosol)
   Genes: ASF75_RS04915 or ASF75_RS07800

12. Lysophospholipase L1 (2-acylglycerophosphotidate, n-C12:0) (periplasm) (rxn08796_c0), EC 3.1.1.5
   H2O + 1-dodecanoyl-sn-glycerol 3-phosphate ⇌ H+ + Glycerol-3-phosphate + ddca  (cytosol)
   Genes: ASF75_RS04915 or ASF75_RS07800

13. Lysophospholipase L2 (2-acylglycerophosphotidate, n-C18:1) (rxn08823_c0), EC 3.1.1.5
   H2O + 2-octadec-11-enoyl-sn-glycerol 3-phosphate ⇌ 2 H+ + Glycerol-3-phosphate + octadecenoate  (cytosol)
   Genes: ASF75_RS04915 or ASF75_RS07800

14. Lysophospholipase L1 (2-acylglycerophosphotidate, n-C18:1) (periplasm) (rxn08802_c0), EC 3.1.1.5
   H2O + 1-octadec-11-enoyl-sn-glycerol 3-phosphate ⇌ 2 H+ + Glycerol-3-phosphate + octadecenoate  (cytosol)
   Genes: ASF75_RS04915 or ASF75_RS07800

15. anteisopentadecanoyl-CDPdiacylglycerol:sn-glycerol-3-phosphate 3-phosphatidyltransferase (rxn10263_c0), EC 2.7.8.5
   Glycerol-3-phosphate + CDP-1,2-dianteisopentadecanoylglycerol ⇌ CMP + Dianteisopentadecanoylphosphatidylglycerophosphate  (cytosol)
   Genes: ASF75_RS10710 or ASF75_RS11930

16. Phosphatidylglycerol synthase (n-C16:0) (rxn09111_c0), EC 2.7.8.5
   Glycerol-3-phosphate + CDP-1,2-dihexadecanoylglycerol ⇌ CMP + Phosphatidylglycerophosphate dihexadecanoyl  (cytosol)
   Genes: ASF75_RS10710 or ASF75_RS11930

17. Phosphatidylglycerol synthase (n-C18:1) (rxn09114_c0), EC 2.7.8.5
   Glycerol-3-phosphate + CDP-1,2-dioctadec-11-enoylglycerol ⇌ CMP + Phosphatidylglycerophosphate dioctadec-11-enoyl  (cytosol)
   Genes: ASF75_RS10710 or ASF75_RS11930

18. Lysophospholipase L2 (2-acylglycerophosphotidate, n-C18:0) (rxn08822_c0), EC 3.1.1.5
   H2O + 2-octadecanoyl-sn-glycerol 3-phosphate ⇌ 2 H+ + Glycerol-3-phosphate + ocdca  (cytosol)
   Genes: ASF75_RS04915 or ASF75_RS07800

19. Lysophospholipase L1 (2-acylglycerophosphotidate, n-C18:0) (periplasm) (rxn08801_c0), EC 3.1.1.5
   H2O + 1-octadecanoyl-sn-glycerol 3-phosphate ⇌ H+ + Glycerol-3-phosphate + ocdca  (cytosol)
   Genes: ASF75_RS04915 or ASF75_RS07800

20. isohexadecanoyl-CDPdiacylglycerol:sn-glycerol-3-phosphate 3-phosphatidyltransferase (rxn10264_c0), EC 2.7.8.5
   Glycerol-3-phosphate + CDP-1,2-diisohexadecanoylglycerol ⇌ CMP + Diisohexadecanoylphosphatidylglycerophosphate  (cytosol)
   Genes: ASF75_RS10710 or ASF75_RS11930

21. Lysophospholipase L2 (2-acylglycerophosphotidate, n-C16:1) (rxn08821_c0), EC 3.1.1.5
   H2O + 2-hexadec-9-enoyl-sn-glycerol 3-phosphate ⇌ 2 H+ + Glycerol-3-phosphate + hexadecenoate  (cytosol)
   Genes: ASF75_RS04915 or ASF75_RS07800

22. glycerol-3-phosphate acyltransferase (C12:0) (rxn08546_c0), EC 2.3.1.15
   Glycerol-3-phosphate + Dodecanoyl-ACP → ACP + 1-dodecanoyl-sn-glycerol 3-phosphate  (cytosol)
   Genes: ASF75_RS01050

23. acyl-[acyl-carrier-protein] synthetase  (n-C16:1) (rxn08017_c0), EC 6.2.1.20
   ATP + ACP + hexadecenoate → PPi + AMP + 2 H+ + Hexadecenoyl-ACP  (cytosol)
   Genes: ASF75_RS01050

24. laurate-[acyl-carrier-protein] ligase (rxn08020_c0), EC 6.2.1.20
   ATP + ddca + ACP → PPi + AMP + H+ + Dodecanoyl-ACP  (cytosol)
   Genes: ASF75_RS01050

25. acyl-[acyl-carrier-protein] synthetase  (n-C14:1) (rxn08015_c0), EC 6.2.1.20
   ATP + ACP + tetradecenoate → PPi + AMP + 2 H+ + Tetradecenoyl-ACP  (cytosol)
   Genes: ASF75_RS01050

26. glycerol-3-phosphate acyltransferase (C14:1) (rxn08548_c0), EC 2.3.1.15
   2 H+ + Glycerol-3-phosphate + Tetradecenoyl-ACP → ACP + 1-tetradec-7-enoyl-sn-glycerol 3-phosphate  (cytosol)
   Genes: ASF75_RS01050

27. GramNegativeBiomass (bio1)
   0.0185166 DNA + 0.520917 Protein + 0.0580167 mRNA + 0.00665309 CoA + 0.00665309 ACP + 0.00665309 NAD + 0.00665309 NADP + 0.00665309 K+ + 0.00665309 Mg + 0.00665309 fe3 + 0.00665309 Ca2+ + 0.00665309 Cl- + 0.00665309 Co2+ + 0.00665309 Cu2+ + 0.00665309 FAD + 0.00665309 Fe2+ + 0.00665309 Mn2+ + 0.00665309 Sulfate + 0.00665309 Zn2+ + 0.00665309 Pyridoxal phosphate + 0.00665309 Riboflavin + 0.00665309 S-Adenosyl-L-methionine + 0.00665309 10-Formyltetrahydrofolate + 0.00665309 Tetrahydrofolate + 0.00665309 5-Methyltetrahydrofolate + 0.00665309 GSH + 0.00665309 Heme + 0.00665309 Siroheme + 0.00665309 Spermidine + 0.00665309 Putrescine + 0.00665309 TPP + 0.00665309 Ubiquinone-8 + 0.00665309 2-Demethylmenaquinone 8 + 0.00665309 Menaquinone 8 + 0.00665309 Calomide + 0.00665309 BIOT + 0.00665309 FMN + 0.00665309 UDP-N-acetylglucosamine + 0.0225795 Stearoylcardiolipin (B. subtilis) + 0.0225795 Phosphatidylglycerol dioctadecanoyl + 0.0225795 phosphatidylethanolamine dioctadecanoyl + 0.00300115 Stearoyllipoteichoic acid (n=24), linked, unsubstituted + 0.00300115 Stearoyllipoteichoic acid (n=24), linked, glucose substituted + 0.00300115 Stearoyllipoteichoic acid (n=24), linked, N-acetyl-D-glucosamine + 0.00300115 Stearoyllipoteichoic acid (n=24), linked, D-alanine substituted + 0.00300115 glycerol teichoic acid (n=45), linked, unsubstituted + 0.00300115 glycerol teichoic acid (n=45), linked, D-ala substituted + 0.00300115 glycerol teichoic acid (n=45), linked, glucose substituted + 0.00300115 tcam + 0.00300115 Bactoprenyl diphosphate + 0.00300115 Peptidoglycan polymer (n subunits) + 40 ATP + 40 H2O → 0.00665309 apo-ACP + 39.9933 Phosphate + 0.00665309 Dimethylbenzimidazole + 0.00665309 Cobinamide + 0.0120046 Peptidoglycan polymer (n-1 subunits) + 40 ADP + 40 H+ + Biomass  (cytosol)

28. Teichoic acid (glucose substituted) export (rxn10195_c0), EC 3.6.3.40
   Prenol-45n teichoic acid-glucose substituted + Peptidoglycan polymer (n-1 subunits) ⇌ H+ + Undecaprenylphosphate + glycerol teichoic acid (n=45), linked, glucose substituted  (cytosol)
   Genes: ASF75_RS09855

29. Teichoic acid (unsubstituted) export (rxn10194_c0), EC 3.6.3.40
   Prenol-45n teichoic acid + Peptidoglycan polymer (n-1 subunits) ⇌ H+ + Undecaprenylphosphate + glycerol teichoic acid (n=45), linked, unsubstituted  (cytosol)
   Genes: ASF75_RS09855

30. Teichoic acid (D-alanine substituted) export (rxn10196_c0), EC 3.6.3.40
   Prenol-45n teichoic acid-alanine substituted + Peptidoglycan polymer (n-1 subunits) ⇌ H+ + Undecaprenylphosphate + glycerol teichoic acid (n=45), linked, D-ala substituted  (cytosol)
   Genes: ASF75_RS09855

31. Peptidoglycan subunit synthesis (rxn10199_c0)
   Undecaprenyl-diphospho-N-acetylmuramoyl--N-acetylglucosamine-L-ala-D-glu-meso-2-6-diaminopimeloyl-D-ala-D-ala + Peptidoglycan polymer (n-1 subunits) ⇌ Bactoprenyl diphosphate + Peptidoglycan polymer (n subunits)  (cytosol)
   Genes: ASF75_RS07815 or ASF75_RS09380 or ASF75_RS16180

32. Lysophospholipase L1 (2-acylglycerophosphotidate, n-C14:1) (periplasm) (rxn08798_c0), EC 3.1.1.5
   H2O + 1-tetradec-7-enoyl-sn-glycerol 3-phosphate → 2 H+ + Glycerol-3-phosphate + tetradecenoate  (cytosol)
   Genes: ASF75_RS04915 or ASF75_RS07800

33. Phosphatidylglycerol synthase (n-C18:0) (rxn09113_c0), EC 2.7.8.5
   Glycerol-3-phosphate + CDP-1,2-dioctadecanoylglycerol ⇌ CMP + Phosphatidylglycerophosphate dioctadecanoyl  (cytosol)
   Genes: ASF75_RS10710 or ASF75_RS11930

34. phosphatidylglycerol phosphate phosphatase (n-C18:0) (rxn09106_c0), EC 3.1.3.27
   H2O + Phosphatidylglycerophosphate dioctadecanoyl → Phosphate + H+ + Phosphatidylglycerol dioctadecanoyl  (cytosol)

35. stearoyl-cardiolipin synthase (rxn10336_c0)
   2 Phosphatidylglycerol dioctadecanoyl → Glycerol + Stearoylcardiolipin (B. subtilis)  (cytosol)

36. Lysophospholipase L2 (2-acylglycerophosphotidate, n-C16:0) (rxn08820_c0), EC 3.1.1.5
   H2O + 2-hexadecanoyl-sn-glycerol 3-phosphate ⇌ 2 H+ + Glycerol-3-phosphate + Palmitate  (cytosol)
   Genes: ASF75_RS04915 or ASF75_RS07800

37. Phosphatidylglycerol synthase (n-C14:1) (rxn09110_c0), EC 2.7.8.5
   Glycerol-3-phosphate + CDP-1,2-ditetradec-7-enoylglycerol ⇌ CMP + Phosphatidylglycerophosphate ditetradec-7-enoyl  (cytosol)
   Genes: ASF75_RS10710 or ASF75_RS11930

38. Lysophospholipase L2 (2-acylglycerophosphotidate, n-C14:0) (rxn08818_c0), EC 3.1.1.5
   H2O + 2-tetradecanoyl-sn-glycerol 3-phosphate ⇌ 2 H+ + Glycerol-3-phosphate + Myristic acid  (cytosol)
   Genes: ASF75_RS04915 or ASF75_RS07800

39. Glycerophosphodiester phosphodiesterase (Glycerophosphoserine) (rxn08668_c0), EC 3.1.4.46
   H2O + Glycerophosphoserine ⇌ L-Serine + H+ + Glycerol-3-phosphate  (cytosol)
   Genes: ASF75_RS17460

40. L-Serine hydro-lyase (adding homocysteine) (rxn00953_c0), EC 4.2.1.22
   L-Serine + Homocysteine ⇌ H2O + Cystathionine  (cytosol)
   Genes: ASF75_RS09220

41. Cystathionine L-homocysteine-lyase (deaminating) (rxn00950_c0), EC 4.4.1.8
   H2O + Cystathionine → NH3 + Pyruvate + Homocysteine  (cytosol)
   Genes: ASF75_RS12565 or ASF75_RS15770

42. UTP:pyruvate 2-O-phosphotransferase (rxn00460_c0), EC 2.7.1.40
   Pyruvate + UTP → UDP + Phosphoenolpyruvate + H+  (cytosol)
   Genes: ASF75_RS03305

43. CTP:pyruvate 2-O-phosphotransferase (rxn00411_c0), EC 2.7.1.40
   Pyruvate + CTP → Phosphoenolpyruvate + H+ + CDP  (cytosol)
   Genes: ASF75_RS03305

44. Protein synthesis (B. subtilis) (rxn05296_c0)
   0.493258 L-Glutamate + 34.842 ADP + 34.842 Phosphate + 34.842 H+ + 0.773571 Glycine + 0.505647 L-Alanine + 0.611733 L-Lysine + 0.280313 L-Aspartate + 0.365491 L-Arginine + 0.493258 L-Glutamine + 0.409629 L-Serine + 0.214494 L-Methionine + 0.102988 L-Tryptophan + 0.332968 L-Phenylalanine + 0.209848 L-Tyrosine + 0.107634 L-Cysteine + 0.656645 L-Leucine + 0.154869 L-Histidine + 0.304318 L-Proline + 0.280313 L-Asparagine + 0.581533 L-Valine + 0.353101 L-Threonine + 0.511068 L-Isoleucine → Protein + 27.0994 H2O + 34.842 ATP  (cytosol)
   Genes: ASF75_RS13130 and ASF75_RS11850 and ASF75_RS13145 and ASF75_RS02525 and ASF75_RS13115 and ASF75_RS00775 and ASF75_RS09505 and ASF75_RS02935 and ASF75_RS00800 and ASF75_RS04325 and ASF75_RS16185 and ASF75_RS15115 and ASF75_RS04410 and ASF75_RS03505 and ASF75_RS11845 and ASF75_RS10795 and ASF75_RS13205 and ASF75_RS13160 and ASF75_RS04270 and ASF75_RS06210 and (ASF75_RS08295 or ASF75_RS17420) and ASF75_RS15470 and ASF75_RS13080 and ASF75_RS13190 and ASF75_RS13140 and ASF75_RS13195 and ASF75_RS09075 and ASF75_RS13165 and ASF75_RS13235 and ASF75_RS13230 and ASF75_RS13155 and ASF75_RS16195 and ASF75_RS13125 and (ASF75_RS04720 or ASF75_RS12280) and ASF75_RS11835 and (ASF75_RS06960 or ASF75_RS16190) and ASF75_RS11065 and ASF75_RS07410 and ASF75_RS09200 and ASF75_RS04605 and ASF75_RS07540 and ASF75_RS13135 and ASF75_RS13065 and ASF75_RS13075 and ASF75_RS09080 and ASF75_RS13040 and ASF75_RS06200 and ASF75_RS04350 and ASF75_RS11015 and ASF75_RS11785 and ASF75_RS03385 and ASF75_RS13150 and ASF75_RS15025 and ASF75_RS15445 and ASF75_RS09195 and ASF75_RS15100 and ASF75_RS13175 and ASF75_RS14220 and ASF75_RS08880 and ASF75_RS14270 and ASF75_RS13035 and ASF75_RS03770 and ASF75_RS11105 and ASF75_RS11830 and ASF75_RS13185 and ASF75_RS06205 and ASF75_RS15110 and ASF75_RS03495 and ASF75_RS13180 and ASF75_RS13200 and ASF75_RS13170 and ASF75_RS11010

45. Phosphatidylserine syntase (n-C18:0) (rxn09210_c0), EC 2.7.8.8
   L-Serine + CDP-1,2-dioctadecanoylglycerol → CMP + 2 H+ + phosphatidylserine dioctadecanoyl  (cytosol)

46. Phosphatidylserine decarboxylase (n-C18:0) (rxn09202_c0), EC 4.1.1.65
   phosphatidylserine dioctadecanoyl + 2 H+ → CO2 + phosphatidylethanolamine dioctadecanoyl  (cytosol)

47. anteisoheptadecanoyl-CDPdiacylglycerol:sn-glycerol-3-phosphate 3-phosphatidyltransferase (rxn10260_c0), EC 2.7.8.5
   Glycerol-3-phosphate + CDP-1,2-dianteisoheptadecanoylglycerol ⇌ CMP + Dianteisoheptadecanoylphosphatidylglycerophosphate  (cytosol)
   Genes: ASF75_RS10710 or ASF75_RS11930

48. Phosphatidylglycerol synthase (n-C14:0) (rxn09109_c0), EC 2.7.8.5
   Glycerol-3-phosphate + CDP-1,2-ditetradecanoylglycerol ⇌ CMP + Phosphatidylglycerophosphate ditetradecanoyl  (cytosol)
   Genes: ASF75_RS10710 or ASF75_RS11930

49. isoheptadecanoyl-CDPdiacylglycerol:sn-glycerol-3-phosphate 3-phosphatidyltransferase (rxn10259_c0), EC 2.7.8.5
   Glycerol-3-phosphate + CDP-1,2-diisoheptadecanoylglycerol ⇌ CMP + Diisoheptadecanoylphosphatidylglycerophosphate  (cytosol)
   Genes: ASF75_RS10710 or ASF75_RS11930

50. glycerol-3-phosphate acyltransferase (C16:0) (rxn08549_c0), EC 2.3.1.15
   2 H+ + Glycerol-3-phosphate + Palmitoyl-ACP → ACP + 1-hexadecanoyl-sn-glycerol 3-phosphate  (cytosol)
   Genes: ASF75_RS01050

51. Lysophospholipase L1 (2-acylglycerophosphotidate, n-C16:1) (periplasm) (rxn08800_c0), EC 3.1.1.5
   H2O + 1-hexadec-9-enoyl-sn-glycerol 3-phosphate ⇌ 2 H+ + Glycerol-3-phosphate + hexadecenoate  (cytosol)
   Genes: ASF75_RS04915 or ASF75_RS07800

52. isotetradecanoyl-CDPdiacylglycerol:sn-glycerol-3-phosphate 3-phosphatidyltransferase (rxn10261_c0), EC 2.7.8.5
   Glycerol-3-phosphate + CDP-1,2-diisotetradecanoylglycerol ⇌ CMP + Diisotetradecanoylphosphatidylglycerophosphate  (cytosol)
   Genes: ASF75_RS10710 or ASF75_RS11930

53. Lysophospholipase L1 (2-acylglycerophosphotidate, n-C14:0) (periplasm) (rxn08797_c0), EC 3.1.1.5
   H2O + 1-tetradecanoyl-sn-glycerol 3-phosphate ⇌ H+ + Glycerol-3-phosphate + Myristic acid  (cytosol)
   Genes: ASF75_RS04915 or ASF75_RS07800

54. Phosphatidylglycerol synthase (n-C12:0) (rxn09108_c0), EC 2.7.8.5
   Glycerol-3-phosphate + CDP-1,2-didodecanoylglycerol ⇌ CMP + Phosphatidylglycerophosphate didodecanoyl  (cytosol)
   Genes: ASF75_RS10710 or ASF75_RS11930

55. Phosphatidylglycerol synthase (n-C16:1) (rxn09112_c0), EC 2.7.8.5
   Glycerol-3-phosphate + CDP-1,2-dihexadec-9-enoylglycerol ⇌ CMP + Phosphatidylglycerophosphate dihexadec-9-enoyl  (cytosol)
   Genes: ASF75_RS10710 or ASF75_RS11930

56. Lysophospholipase L1 (2-acylglycerophosphoethanolamine, n-C14:0) (periplasm) (rxn08804_c0), EC 3.1.1.5
   H2O + 1-Acyl-sn-glycero-3-phosphoethanolamine tetradecanoyl ⇌ H+ + Glycerophosphoethanolamine + Myristic acid  (cytosol)
   Genes: ASF75_RS04915 or ASF75_RS07800

57. Lysophospholipase L2 (2-acylglycerophosphoethanolamine, n-C18:1) (rxn08844_c0), EC 3.1.1.5
   H2O + 2-Acyl-sn-glycero-3-phosphoethanolamine octadec-11-enoyl ⇌ H+ + Glycerophosphoethanolamine + octadecenoate  (cytosol)
   Genes: ASF75_RS04915 or ASF75_RS07800

58. Lysophospholipase L2 (2-acylglycerophosphoethanolamine, n-C18:0) (rxn08843_c0), EC 3.1.1.5
   H2O + 2-Acyl-sn-glycero-3-phosphoethanolamine (n-C18:0) ⇌ H+ + Glycerophosphoethanolamine + ocdca  (cytosol)
   Genes: ASF75_RS04915 or ASF75_RS07800

59. Lysophospholipase L1 (2-acylglycerophosphoethanolamine, n-C12:0) (periplasm) (rxn08803_c0), EC 3.1.1.5
   H2O + 1-Acyl-sn-glycero-3-phosphoethanolamine dodecanoyl ⇌ H+ + Glycerophosphoethanolamine + ddca  (cytosol)
   Genes: ASF75_RS04915 or ASF75_RS07800

60. Lysophospholipase L1 (2-acylglycerophosphoethanolamine, n-C16:0) (periplasm) (rxn08806_c0), EC 3.1.1.5
   H2O + 1-Acyl-sn-glycero-3-phosphoethanolamine hexadecanoyl ⇌ H+ + Palmitate + Glycerophosphoethanolamine  (cytosol)
   Genes: ASF75_RS04915 or ASF75_RS07800

61. Lysophospholipase L1 (2-acylglycerophosphoglycerol, n-C16:0) (periplasm) (rxn08813_c0), EC 3.1.1.5
   H2O + 1-Acyl-sn-glycero-3-phosphoglycerol hexadecanoyl ⇌ H+ + Palmitate + Glycerophosphoglycerol  (cytosol)
   Genes: ASF75_RS04915 or ASF75_RS07800

62. Lysophospholipase L2 (2-acylglycerophosphoglycerol, n-C16:0) (rxn08848_c0), EC 3.1.1.5
   H2O + 2-Acyl-sn-glycero-3-phosphoglycerol hexadecanoyl ⇌ H+ + Palmitate + Glycerophosphoglycerol  (cytosol)
   Genes: ASF75_RS04915 or ASF75_RS07800

63. Glycerophosphodiester phosphodiesterase (Glycerophosphoglycerol) (rxn08669_c0), EC 3.1.4.46
   H2O + Glycerophosphoglycerol → H+ + Glycerol-3-phosphate + Glycerol  (cytosol)
   Genes: ASF75_RS17460

64. Lysophospholipase L1 (2-acylglycerophosphoglycerol, n-C16:1) (periplasm) (rxn08814_c0), EC 3.1.1.5
   H2O + 1-Acyl-sn-glycero-3-phosphoglycerol hexadec-9-enoyl ⇌ H+ + Glycerophosphoglycerol + hexadecenoate  (cytosol)
   Genes: ASF75_RS04915 or ASF75_RS07800

65. Lysophospholipase L2 (2-acylglycerophosphoglycerol, n-C12:0) (rxn08845_c0), EC 3.1.1.5
   H2O + 2-Acyl-sn-glycero-3-phosphoglycerol dodecanoyl ⇌ H+ + ddca + Glycerophosphoglycerol  (cytosol)
   Genes: ASF75_RS04915 or ASF75_RS07800

66. Lysophospholipase L1 (2-acylglycerophosphoglycerol, n-C12:0) (periplasm) (rxn08810_c0), EC 3.1.1.5
   H2O + 1-Acyl-sn-glycero-3-phosphoglycerol dodecanoyl ⇌ H+ + ddca + Glycerophosphoglycerol  (cytosol)
   Genes: ASF75_RS04915 or ASF75_RS07800

67. Lysophospholipase L1 (2-acylglycerophosphoglycerol, n-C18:0) (periplasm) (rxn08815_c0), EC 3.1.1.5
   H2O + 1-Acyl-sn-glycero-3-phosphoglycerol octadecanoyl ⇌ H+ + ocdca + Glycerophosphoglycerol  (cytosol)
   Genes: ASF75_RS04915 or ASF75_RS07800

68. Lysophospholipase L2 (2-acylglycerophosphoglycerol, n-C18:0) (rxn08850_c0), EC 3.1.1.5
   H2O + 2-Acyl-sn-glycero-3-phosphoglycerol octadecanoyl ⇌ H+ + ocdca + Glycerophosphoglycerol  (cytosol)
   Genes: ASF75_RS04915 or ASF75_RS07800

69. Phospholipase A1 (phosphatidate, n-C18:0) (periplasm) (rxn09128_c0), EC 3.1.1.32
   H+ + ocdca + 2-octadecanoyl-sn-glycerol 3-phosphate → H2O + 1,2-dioctadecanoyl-sn-glycerol 3-phosphate  (cytosol)

70. CDP-diacylglycerol synthetase (n-C18:0) (rxn08311_c0), EC 2.7.7.41
   CTP + 1,2-dioctadecanoyl-sn-glycerol 3-phosphate → PPi + H+ + CDP-1,2-dioctadecanoylglycerol  (cytosol)
   Genes: ASF75_RS04250

71. Phosphatidate phosphatase (n-C18:0) (rxn09067_c0), EC 3.1.3.4
   H2O + 1,2-dioctadecanoyl-sn-glycerol 3-phosphate → Phosphate + H+ + 1,2-Diacyl-sn-glycerol dioctadecanoyl  (cytosol)

72. stearoyl-UDP-glucosyltransferase (monoglucosyl) (rxn10282_c0)
   1,2-Diacyl-sn-glycerol dioctadecanoyl + UDP-glucose → Monoglucosyl-1,2 distearoylglycerol + UDP  (cytosol)

73. stearoyl-UDP-glucosyltransferase (diglucosyl) (rxn10273_c0)
   UDP-glucose + Monoglucosyl-1,2 distearoylglycerol → UDP + Diglucosyl-1,2 distearoylglycerol  (cytosol)

74. stearoyl-lipoteichoic acid synthesis (n=24), linked, unsubstituted (rxn10291_c0), EC 2.7.8.12
   24 CDPglycerol + Diglucosyl-1,2 distearoylglycerol → 24 CMP + 24 H+ + Stearoyllipoteichoic acid (n=24), linked, unsubstituted  (cytosol)

75. stearoyl-lipoteichoic acid synthesis (n=24), linked, N-acetylglucosamine substituted (rxn10309_c0), EC 2.7.8.-
   24 UDP-N-acetylglucosamine + Stearoyllipoteichoic acid (n=24), linked, unsubstituted → 24 UDP + Stearoyllipoteichoic acid (n=24), linked, N-acetyl-D-glucosamine  (cytosol)

76. stearoyl-lipoteichoic acid synthesis (n=24), linked, glucose substituted (rxn10300_c0), EC 2.4.1.52
   24 UDP-glucose + Stearoyllipoteichoic acid (n=24), linked, unsubstituted → 24 UDP + Stearoyllipoteichoic acid (n=24), linked, glucose substituted  (cytosol)

77. stearoyl-lipoteichoic acid synthesis (n=24), unlinked, D-alanine substituted (rxn10318_c0)
   24 ATP + 24 D-Alanine + Stearoyllipoteichoic acid (n=24), linked, unsubstituted → 24 PPi + 24 AMP + 48 H+ + Stearoyllipoteichoic acid (n=24), linked, D-alanine substituted  (cytosol)

78. Lysophospholipase L1 (2-acylglycerophosphoglycerol, n-C14:1) (periplasm) (rxn08812_c0), EC 3.1.1.5
   H2O + 1-Acyl-sn-glycero-3-phosphoglycerol tetradec-7-enoyl ⇌ H+ + Glycerophosphoglycerol + tetradecenoate  (cytosol)
   Genes: ASF75_RS04915 or ASF75_RS07800

79. Lysophospholipase L2 (2-acylglycerophosphoglycerol, n-C14:0) (rxn08846_c0), EC 3.1.1.5
   H2O + 2-Acyl-sn-glycero-3-phosphoglycerol tetradecanoyl ⇌ H+ + Glycerophosphoglycerol + Myristic acid  (cytosol)
   Genes: ASF75_RS04915 or ASF75_RS07800

80. Lysophospholipase L2 (2-acylglycerophosphoglycerol, n-C18:1) (rxn08851_c0), EC 3.1.1.5
   H2O + 2-Acyl-sn-glycero-3-phosphoglycerol octadec-11-enoyl ⇌ H+ + Glycerophosphoglycerol + octadecenoate  (cytosol)
   Genes: ASF75_RS04915 or ASF75_RS07800

81. Lysophospholipase L1 (2-acylglycerophosphoglycerol, n-C14:0) (periplasm) (rxn08811_c0), EC 3.1.1.5
   H2O + 1-Acyl-sn-glycero-3-phosphoglycerol tetradecanoyl ⇌ H+ + Glycerophosphoglycerol + Myristic acid  (cytosol)
   Genes: ASF75_RS04915 or ASF75_RS07800

82. Lysophospholipase L1 (2-acylglycerophosphoglycerol, n-C18:1) (periplasm) (rxn08816_c0), EC 3.1.1.5
   H2O + 1-Acyl-sn-glycero-3-phosphoglycerol octadec-11-enoyl ⇌ H+ + Glycerophosphoglycerol + octadecenoate  (cytosol)
   Genes: ASF75_RS04915 or ASF75_RS07800

83. Lysophospholipase L2 (2-acylglycerophosphoglycerol, n-C16:1) (rxn08849_c0), EC 3.1.1.5
   H2O + 2-Acyl-sn-glycero-3-phosphoglycerol hexadec-9-enoyl ⇌ H+ + Glycerophosphoglycerol + hexadecenoate  (cytosol)
   Genes: ASF75_RS04915 or ASF75_RS07800

84. fatty-acid--CoA ligase (hexadecenoate), peroxisomal (rxn09450_c0)
   ATP + CoA + hexadecenoate → PPi + AMP + Hexadecenoyl-CoA  (cytosol)
   Genes: ASF75_RS00520 or ASF75_RS07285 or ASF75_RS16310

85. Lysophospholipase L2 (2-acylglycerophosphoethanolamine, n-C16:1) (rxn08842_c0), EC 3.1.1.5
   H2O + 2-Acyl-sn-glycero-3-phosphoethanolamine hexadec-9-enoyl ⇌ H+ + Glycerophosphoethanolamine + hexadecenoate  (cytosol)
   Genes: ASF75_RS04915 or ASF75_RS07800

86. Lysophospholipase L1 (2-acylglycerophosphoethanolamine, n-C14:1) (periplasm) (rxn08805_c0), EC 3.1.1.5
   H2O + 1-Acyl-sn-glycero-3-phosphoethanolamine tetradec-7-enoyl ⇌ H+ + Glycerophosphoethanolamine + tetradecenoate  (cytosol)
   Genes: ASF75_RS04915 or ASF75_RS07800

87. fatty-acid--CoA ligase (octadecenoate) (rxn09448_c0)
   ATP + CoA + octadecenoate → PPi + AMP + Octadecenoyl-CoA  (cytosol)
   Genes: ASF75_RS00520 or ASF75_RS07285 or ASF75_RS16310

88. aminopeptidase (rxn12637_c0), EC 3.4.13.18
   H2O + gly-asp-L ⇌ Glycine + L-Aspartate  (cytosol)
   Genes: ASF75_RS01645 or ASF75_RS03800 or ASF75_RS04330 or ASF75_RS13095 or ASF75_RS01710 or ASF75_RS11310

89. Gly-Phe aminopeptidase (rxn12846_c0), EC 3.4.11.2
   H2O + Gly-Phe ⇌ Glycine + L-Phenylalanine  (cytosol)
   Genes: ASF75_RS01645 or ASF75_RS03800 or ASF75_RS04330 or ASF75_RS13095 or ASF75_RS01710 or ASF75_RS11310

90. aminopeptidase (rxn12641_c0), EC 3.4.13.18
   H2O + L-alanylglycine ⇌ Glycine + L-Alanine  (cytosol)
   Genes: ASF75_RS01645 or ASF75_RS03800 or ASF75_RS04330 or ASF75_RS13095 or ASF75_RS01710 or ASF75_RS11310

91. Gly-Try aminopeptidase (rxn12847_c0), EC 3.4.11.2
   H2O + Gly-Tyr ⇌ Glycine + L-Tyrosine  (cytosol)
   Genes: ASF75_RS01645 or ASF75_RS03800 or ASF75_RS04330 or ASF75_RS13095 or ASF75_RS01710 or ASF75_RS11310

92. aminopeptidase (rxn12646_c0), EC 3.4.13.18
   H2O + Gly-Gln ⇌ Glycine + L-Glutamine  (cytosol)
   Genes: ASF75_RS01645 or ASF75_RS03800 or ASF75_RS04330 or ASF75_RS13095 or ASF75_RS01710 or ASF75_RS11310

93. Gly-Cys aminopeptidase (rxn12844_c0), EC 3.4.11.2
   H2O + Gly-Cys ⇌ Glycine + L-Cysteine  (cytosol)
   Genes: ASF75_RS01645 or ASF75_RS03800 or ASF75_RS04330 or ASF75_RS13095 or ASF75_RS01710 or ASF75_RS11310

94. methionyl aminopeptidase (rxn12634_c0)
   H2O + gly-glu-L ⇌ L-Glutamate + Glycine  (cytosol)
   Genes: ASF75_RS01645 or ASF75_RS03800 or ASF75_RS04330 or ASF75_RS13095 or ASF75_RS01710 or ASF75_RS11310

95. 10-Formyltetrahydrofolate:L-glutamate ligase (ADP-forming) (rxn01210_c0), EC 6.3.2.12, 6.3.2.17
   ATP + L-Glutamate + 10-Formyltetrahydrofolate → ADP + Phosphate + H+ + 10-Formyl-THF-L-glutamate  (cytosol)
   Genes: ASF75_RS11060 and ASF75_RS11060

96. methionyl aminopeptidase (rxn12640_c0)
   H2O + ala-L-glu-L ⇌ L-Glutamate + L-Alanine  (cytosol)
   Genes: ASF75_RS01645 or ASF75_RS03800 or ASF75_RS04330 or ASF75_RS13095 or ASF75_RS01710 or ASF75_RS11310

97. gamma-glutamyltranspeptidase family protein (rxn02792_c0), EC 2.3.2.2
   L-Glutamate + H+ + L-3-Cyanoalanine → H2O + CO2 + gamma-Glutamyl-3-aminopropiononitrile  (cytosol)
   Genes: ASF75_RS16520

98. methionyl aminopeptidase (rxn12644_c0)
   H2O + ala-L-Thr-L ⇌ L-Alanine + L-Threonine  (cytosol)
   Genes: ASF75_RS01645 or ASF75_RS03800 or ASF75_RS04330 or ASF75_RS13095 or ASF75_RS01710 or ASF75_RS11310

99. aminopeptidase (rxn12639_c0), EC 3.4.13.18
   H2O + Ala-Gln ⇌ L-Alanine + L-Glutamine  (cytosol)
   Genes: ASF75_RS01710 or ASF75_RS11310